GCA_029023785.1 (dienerlab/2026_strain_course): cis-genanyl-CoA degradation
Organism: an organism or community that the file does not name
5 reactions and 1 gene.

reaction | equation | compartment | EC | gene rule | PMID
Acetate:CoA ligase (AMP-forming) | ATP + CoA + Acetate => PPi + H+ + AMP + Acetyl-CoA | cytosol | 6.2.1.1 | - | -
7-methyl-3-oxo-6-octenoyl-CoA:acetyl-CoA C-acyltransferase | CoA + 7-Methyl-3-oxo-6-octenoyl-CoA <=> Acetyl-CoA + 5-Methylhex-4-enoyl-CoA | cytosol | 2.3.1.16, 2.3.1.9 | CP118955_1_1578 | -
3-methylcrotonyl-CoA:acetyl-CoA C-acyltransferase | CoA + 5-Methyl-3-oxo-4-hexenoyl-CoA <=> H+ + Acetyl-CoA + Dimethylacryloyl-CoA | cytosol | 2.3.1.16, 2.3.1.9 | CP118955_1_1578 | -
ATP:acetate adenylyltransferase | ATP + Acetate => PPi + Acetyl adenylate | cytosol | 6.2.1.1 | - | -
acetyl adenylate:CoA acetyltransferase | CoA + Acetyl adenylate => H+ + AMP + Acetyl-CoA | cytosol | 6.2.1.1 | - | -